One subsystem of Path2Models BMID000000141895, a genome-scale metabolic model of Acinetobacter baumannii (strain 1656-2): 4 reactions and 4 genes.
The model assigns no subsystems; reactions are grouped by the KEGG pathway of their KEGG reaction, so a group may be only a fragment of its pathway. Arrows are two-way because the pipeline did not curate directions.

1. trans-3-Chloro-2-propene-1-ol:NAD+ oxidoreductase, EC 1.1.1.1
   H(+) + NADH(2-) + trans-3-Chloroallyl aldehyde <=> 3-chloroprop-2-en-1-ol + NAD(+)  (intracellular)
   Genes: ABK1_1439 or ABK1_2267 or ABK1_3024

2. cis-3-chloro-2-propene-1-ol:NAD+ oxidoreductase, EC 1.1.1.1
   H(+) + NADH(2-) + cis-3-Chloroallyl aldehyde <=> cis-3-chloroprop-2-en-1-ol + NAD(+)  (intracellular)
   Genes: ABK1_1439 or ABK1_2267 or ABK1_3024

3. toluene dioxygenase, EC 1.14.12.11
   4 H(+) + 3 Cl(-) + glyoxylate + NAD(+) <=> H(+) + NADH(2-) + trichloroethene + H2O + dioxygen  (intracellular)
   Genes: ABK1_0936

4. toluene dioxygenase, EC 1.14.12.11
   5 H(+) + 2 formate + 3 Cl(-) + NAD(+) <=> H(+) + NADH(2-) + trichloroethene + 2 H2O + dioxygen  (intracellular)
   Genes: ABK1_0936

Genes: ABK1_1439, ABK1_2267, ABK1_3024, ABK1_0936

Subsystem: Chloroalkane and chloroalkene degradation